# Cardiolipin Biosynthesis CL(18:4(6Z,9Z,12Z,15Z)/20:4(5Z,8Z,11Z,14Z)/16:0/18:4(6Z,9Z,12Z,15Z)) (SMP0249969)

Organism: Homo sapiens
Category: Metabolite Pathway / Metabolic

## Description
Cardiolipin (CL) is an important component of the inner mitochondrial membrane where it constitutes about 20% of the total lipid composition. It is essential for the optimal function of numerous enzymes that are involved in mitochondrial energy metabolism (Wikipedia). Cardiolipin biosynthesis occurs mainly in the mitochondria, but there also exists an alternative synthesis route for CDP-diacylglycerol that takes place in the endoplasmic reticulum. This second route may supplement this pathway. All membrane-localized enzymes are coloured dark green in the image. First, dihydroxyacetone phosphate (or glycerone phosphate) from glycolysis is used by the cytosolic enzyme glycerol-3-phosphate dehydrogenase [NAD(+)] to synthesize sn-glycerol 3-phosphate. Second, the mitochondrial outer membrane enzyme glycerol-3-phosphate acyltransferase esterifies an acyl-group to the sn-1 position of sn-glycerol 3-phosphate to form 1-acyl-sn-glycerol 3-phosphate (lysophosphatidic acid or LPA). Third, the enzyme 1-acyl-sn-glycerol-3-phosphate acyltransferase converts LPA into phosphatidic acid (PA or 1,2-diacyl-sn-glycerol 3-phosphate) by esterifying an acyl-group to the sn-2 position of the glycerol backbone. PA is then transferred to the inner mitochondrial membrane to continue cardiolipin synthesis. Fourth, magnesium-dependent phosphatidate cytidylyltransferase catalyzes the conversion of PA into CDP-diacylglycerol. Fifth, CDP-diacylglycerol--glycerol-3-phosphate 3-phosphatidyltransferase synthesizes phosphatidylglycerophosphate (PGP). Sixth, phosphatidylglycerophosphatase and protein-tyrosine phosphatase dephosphorylates PGP to form phosphatidylglycerol (PG). Last, cardiolipin synthase catalyzes the synthesis of cardiolipin by transferring a phosphatidyl group from a second CDP-diacylglycerol to PG. It requires a divalent metal cation cofactor.

## Reactions among these elements
1. Dihydroxyacetone phosphate + NADH => Glycerol 3-phosphate + NAD; catalysed by Glycerol-3-phosphate dehydrogenase [NAD(+)], cytoplasmic (GPD1)
2. Stearidonoyl-CoA + Glycerol 3-phosphate => Coenzyme A + LysoPA(18:4(6Z,9Z,12Z,15Z)/0:0); catalysed by Glycerol-3-phosphate acyltransferase (GPAM)
3. LysoPA(18:4(6Z,9Z,12Z,15Z)/0:0) + Arachidonyl-CoA => Coenzyme A + PA(18:4(6Z,9Z,12Z,15Z)/20:4(5Z,8Z,11Z,14Z)); catalysed by 1-Acyl-sn-glycerol-3-phosphate acyltransferase epsilon

## Proteins
Glycerol-3-phosphate dehydrogenase [NAD(+)], cytoplasmic (GPD1, P21695); 1-Acyl-sn-glycerol-3-phosphate acyltransferase epsilon (AGPAT5, Q9NUQ2); Phosphatidate cytidylyltransferase 2 (CDS2, O95674); CDP-diacylglycerol--glycerol-3-phosphate 3-phosphatidyltransferase, mitochondrial (PGS1, Q32NB8); Phosphatidylglycerophosphatase and protein-tyrosine phosphatase 1 (PTPMT1, Q8WUK0); Cardiolipin synthase (CRLS1, Q9UJA2); Glycerol-3-phosphate acyltransferase

## Genes in the diagram
GPAM

## Metabolites
Arachidonyl-CoA; Coenzyme A; Cytidine monophosphate; Cytidine triphosphate; Dihydroxyacetone phosphate; Glycerol 3-phosphate; Hydrogen Ion; LysoPA(18:4(6Z,9Z,12Z,15Z)/0:0); NAD; NADH; PA(18:4(6Z,9Z,12Z,15Z)/20:4(5Z,8Z,11Z,14Z)); PG(16:0/16:0); Phosphate; Pyrophosphate; Stearidonoyl-CoA; Water

## References
PMID 16678169, PMID 21173190, PMID 22409430, PMID 18238778, PMID 24549054, PMID 7772607, PMID 14702039, PMID 17974005